One subsystem of ecModel_batch (SysBioChalmers/EnzymeConstrained_humanModels), a genome-scale metabolic model of Homo sapiens: 311 reactions and 12 genes (part 1 of 2).

reaction | equation | compartment | EC | gene rule | PMID
(arm) | docosanoyl-CoA + FAD -> pmet_HMR_3107 | mitochondria | - | ACADVL or ACADM or ACAD9 | -
(No1) | 6.825e-06 prot_P49748 [extracellular] + pmet_HMR_3107 [mitochondria] -> (2E)-docosenoyl-CoA [mitochondria] + FADH2 [mitochondria] | several | - | ACADVL | -
(No1) | (2E)-docosenoyl-CoA [mitochondria] + H2O [mitochondria] + 4.9017e-08 prot_P30084 [extracellular] + 4.9017e-08 prot_P40939 [extracellular] + 4.9017e-08 prot_Q08426 [extracellular] -> 3-hydroxydocosanoyl-CoA [mitochondria] | several | - | HADHA and EHHADH and ECHS1 | -
(No1) | 3-hydroxydocosanoyl-CoA [mitochondria] + NAD+ [mitochondria] + 1.5288e-07 prot_P40939 [extracellular] + 1.5288e-07 prot_Q16836 [extracellular] + 1.5288e-07 prot_Q99714 [extracellular] -> 3-oxodocosanoyl-CoA [mitochondria] + H+ [mitochondria] + NADH [mitochondria] | several | - | HSD17B10 and HADHA and HADH | -
(No1) | 3-oxodocosanoyl-CoA [mitochondria] + CoA [mitochondria] + 1.8769e-05 prot_P40939 [extracellular] + 1.8769e-05 prot_P42765 [extracellular] + 1.8769e-05 prot_P55084 [extracellular] -> acetyl-CoA [mitochondria] + eicosanoyl-CoA [mitochondria] | several | - | HADHA and HADHB and ACAA2 | -
(arm) | eicosanoyl-CoA + FAD -> pmet_HMR_3111 | mitochondria | - | ACADVL or ACADM or ACAD9 | -
(No1) | 6.825e-06 prot_P49748 [extracellular] + pmet_HMR_3111 [mitochondria] -> (2E)-eicosenoyl-CoA [mitochondria] + FADH2 [mitochondria] | several | - | ACADVL | -
(No1) | (2E)-eicosenoyl-CoA [mitochondria] + H2O [mitochondria] + 4.9017e-08 prot_P30084 [extracellular] + 4.9017e-08 prot_P40939 [extracellular] + 4.9017e-08 prot_Q08426 [extracellular] -> 3-hydroxyeicosanoyl-CoA [mitochondria] | several | - | HADHA and EHHADH and ECHS1 | -
(No1) | 3-hydroxyeicosanoyl-CoA [mitochondria] + NAD+ [mitochondria] + 1.5288e-07 prot_P40939 [extracellular] + 1.5288e-07 prot_Q16836 [extracellular] + 1.5288e-07 prot_Q99714 [extracellular] -> 3-oxoeicosanoyl-CoA [mitochondria] + H+ [mitochondria] + NADH [mitochondria] | several | - | HSD17B10 and HADHA and HADH | -
(No1) | 3-oxoeicosanoyl-CoA [mitochondria] + CoA [mitochondria] + 1.8769e-05 prot_P40939 [extracellular] + 1.8769e-05 prot_P42765 [extracellular] + 1.8769e-05 prot_P55084 [extracellular] -> acetyl-CoA [mitochondria] + stearoyl-CoA [mitochondria] | several | - | HADHA and HADHB and ACAA2 | -
(arm) | FAD + stearoyl-CoA -> pmet_HMR_3115 | mitochondria | - | ACADVL or ACADM or ACAD9 | -
(No1) | 6.825e-06 prot_P49748 [extracellular] + pmet_HMR_3115 [mitochondria] -> (2E)-octadecenoyl-CoA [mitochondria] + FADH2 [mitochondria] | several | - | ACADVL | -
(No1) | (2E)-octadecenoyl-CoA [mitochondria] + H2O [mitochondria] + 4.9017e-08 prot_P30084 [extracellular] + 4.9017e-08 prot_P40939 [extracellular] + 4.9017e-08 prot_Q08426 [extracellular] -> 3-hydroxyoctadecanoyl-CoA [mitochondria] | several | - | HADHA and EHHADH and ECHS1 | -
(No1) | 3-hydroxyoctadecanoyl-CoA [mitochondria] + NAD+ [mitochondria] + 1.5288e-07 prot_P40939 [extracellular] + 1.5288e-07 prot_Q16836 [extracellular] + 1.5288e-07 prot_Q99714 [extracellular] -> 3-oxooctadecanoyl-CoA [mitochondria] + H+ [mitochondria] + NADH [mitochondria] | several | - | HSD17B10 and HADHA and HADH | -
(No1) | 3-oxooctadecanoyl-CoA [mitochondria] + CoA [mitochondria] + 1.8769e-05 prot_P40939 [extracellular] + 1.8769e-05 prot_P42765 [extracellular] + 1.8769e-05 prot_P55084 [extracellular] -> acetyl-CoA [mitochondria] + palmitoyl-CoA [mitochondria] | several | - | HADHA and HADHB and ACAA2 | -
(arm) | FAD + palmitoyl-CoA -> pmet_HMR_3121 | mitochondria | - | ACADVL or ACADM or ACAD9 | -
(No1) | 0.00012801 prot_P49748 [extracellular] + pmet_HMR_3121 [mitochondria] -> (2E)-hexadecenoyl-CoA [mitochondria] + FADH2 [mitochondria] | several | - | ACADVL | -
(No1) | (2E)-hexadecenoyl-CoA [mitochondria] + H2O [mitochondria] + 4.9017e-08 prot_P30084 [extracellular] + 4.9017e-08 prot_P40939 [extracellular] + 4.9017e-08 prot_Q08426 [extracellular] -> (S)-3-hydroxyhexadecanoyl-CoA [mitochondria] | several | - | HADHA and EHHADH and ECHS1 | -
(No1) | (S)-3-hydroxyhexadecanoyl-CoA [mitochondria] + NAD+ [mitochondria] + 1.5288e-07 prot_P40939 [extracellular] + 1.5288e-07 prot_Q16836 [extracellular] + 1.5288e-07 prot_Q99714 [extracellular] -> 3-oxopalmitoyl-CoA [mitochondria] + H+ [mitochondria] + NADH [mitochondria] | several | - | HSD17B10 and HADHA and HADH | -
(No1) | 3-oxopalmitoyl-CoA [mitochondria] + CoA [mitochondria] + 1.8769e-05 prot_P40939 [extracellular] + 1.8769e-05 prot_P42765 [extracellular] + 1.8769e-05 prot_P55084 [extracellular] -> acetyl-CoA [mitochondria] + myristoyl-CoA [mitochondria] | several | - | HADHA and HADHB and ACAA2 | -
(arm) | FAD + myristoyl-CoA -> pmet_HMR_3128 | mitochondria | - | ACADVL or ACADM or ACAD9 | -
(No1) | 6.825e-06 prot_P49748 [extracellular] + pmet_HMR_3128 [mitochondria] -> (2E)-tetradecenoyl-CoA [mitochondria] + FADH2 [mitochondria] | several | - | ACADVL | -
(No1) | (2E)-tetradecenoyl-CoA [mitochondria] + H2O [mitochondria] + 4.9017e-08 prot_P30084 [extracellular] + 4.9017e-08 prot_P40939 [extracellular] + 4.9017e-08 prot_Q08426 [extracellular] -> (S)-3-hydroxytetradecanoyl-CoA [mitochondria] | several | - | HADHA and EHHADH and ECHS1 | -
(No1) | (S)-3-hydroxytetradecanoyl-CoA [mitochondria] + NAD+ [mitochondria] + 1.5288e-07 prot_P40939 [extracellular] + 1.5288e-07 prot_Q16836 [extracellular] + 1.5288e-07 prot_Q99714 [extracellular] -> 3-oxotetradecanoyl-CoA [mitochondria] + H+ [mitochondria] + NADH [mitochondria] | several | - | HSD17B10 and HADHA and HADH | -
(No1) | 3-oxotetradecanoyl-CoA [mitochondria] + CoA [mitochondria] + 1.8769e-05 prot_P40939 [extracellular] + 1.8769e-05 prot_P42765 [extracellular] + 1.8769e-05 prot_P55084 [extracellular] -> acetyl-CoA [mitochondria] + lauroyl-CoA [mitochondria] | several | - | HADHA and HADHB and ACAA2 | -
(arm) | FAD + lauroyl-CoA -> pmet_HMR_3135 | mitochondria | - | ACADVL or ACADM or ACAD9 | -
(No1) | 6.825e-06 prot_P49748 [extracellular] + pmet_HMR_3135 [mitochondria] -> (2E)-dodecenoyl-CoA [mitochondria] + FADH2 [mitochondria] | several | - | ACADVL | -
(No1) | (2E)-dodecenoyl-CoA [mitochondria] + H2O [mitochondria] + 4.9017e-08 prot_P30084 [extracellular] + 4.9017e-08 prot_P40939 [extracellular] + 4.9017e-08 prot_Q08426 [extracellular] -> (S)-3-hydroxydodecanoyl-CoA [mitochondria] | several | - | HADHA and EHHADH and ECHS1 | -
(No1) | (S)-3-hydroxydodecanoyl-CoA [mitochondria] + NAD+ [mitochondria] + 1.5288e-07 prot_P40939 [extracellular] + 1.5288e-07 prot_Q16836 [extracellular] + 1.5288e-07 prot_Q99714 [extracellular] -> 3-oxododecanoyl-CoA [mitochondria] + H+ [mitochondria] + NADH [mitochondria] | several | - | HSD17B10 and HADHA and HADH | -
(No1) | 3-oxododecanoyl-CoA [mitochondria] + CoA [mitochondria] + 1.8769e-05 prot_P40939 [extracellular] + 1.8769e-05 prot_P42765 [extracellular] + 1.8769e-05 prot_P55084 [extracellular] -> acetyl-CoA [mitochondria] + decanoyl-CoA [mitochondria] | several | - | HADHA and HADHB and ACAA2 | -
(arm) | decanoyl-CoA + FAD -> pmet_HMR_3142 | mitochondria | - | ACADM or ACAD9 | -
(No1) | 2.3742e-05 prot_P11310 [extracellular] + pmet_HMR_3142 [mitochondria] -> (2E)-decenoyl-CoA [mitochondria] + FADH2 [mitochondria] | several | - | ACADM | -
(No1) | (2E)-decenoyl-CoA [mitochondria] + H2O [mitochondria] + 4.9017e-08 prot_P30084 [extracellular] + 4.9017e-08 prot_P40939 [extracellular] + 4.9017e-08 prot_Q08426 [extracellular] -> (S)-hydroxydecanoyl-CoA [mitochondria] | several | - | HADHA and EHHADH and ECHS1 | -
(No1) | (S)-hydroxydecanoyl-CoA [mitochondria] + NAD+ [mitochondria] + 1.5288e-07 prot_P40939 [extracellular] + 1.5288e-07 prot_Q16836 [extracellular] + 1.5288e-07 prot_Q99714 [extracellular] -> 3-oxodecanoyl-CoA [mitochondria] + H+ [mitochondria] + NADH [mitochondria] | several | - | HSD17B10 and HADHA and HADH | -
(No1) | 3-oxodecanoyl-CoA [mitochondria] + CoA [mitochondria] + 1.8769e-05 prot_P40939 [extracellular] + 1.8769e-05 prot_P42765 [extracellular] + 1.8769e-05 prot_P55084 [extracellular] -> acetyl-CoA [mitochondria] + octanoyl-CoA [mitochondria] | several | - | HADHA and HADHB and ACAA2 | -
(arm) | FAD + octanoyl-CoA -> pmet_HMR_3149 | mitochondria | - | ACADM or ACAD9 | -
(No1) | 1.4468e-05 prot_P11310 [extracellular] + pmet_HMR_3149 [mitochondria] -> (2E)-octenoyl-CoA [mitochondria] + FADH2 [mitochondria] | several | - | ACADM | -
(No1) | (2E)-octenoyl-CoA [mitochondria] + H2O [mitochondria] + 4.9017e-08 prot_P30084 [extracellular] + 4.9017e-08 prot_P40939 [extracellular] + 4.9017e-08 prot_Q08426 [extracellular] -> (S)-hydroxyoctanoyl-CoA [mitochondria] | several | - | HADHA and EHHADH and ECHS1 | -
(No1) | (S)-hydroxyoctanoyl-CoA [mitochondria] + NAD+ [mitochondria] + 1.5288e-07 prot_P40939 [extracellular] + 1.5288e-07 prot_Q16836 [extracellular] + 1.5288e-07 prot_Q99714 [extracellular] -> 3-oxooctanoyl-CoA [mitochondria] + H+ [mitochondria] + NADH [mitochondria] | several | - | HSD17B10 and HADHA and HADH | -
(No1) | 3-oxooctanoyl-CoA [mitochondria] + CoA [mitochondria] + 1.8769e-05 prot_P40939 [extracellular] + 1.8769e-05 prot_P42765 [extracellular] + 1.8769e-05 prot_P55084 [extracellular] -> acetyl-CoA [mitochondria] + hexanoyl-CoA [mitochondria] | several | - | HADHA and HADHB and ACAA2 | -
(No1) | FAD [mitochondria] + hexanoyl-CoA [mitochondria] + 1.6534e-05 prot_P45954 [extracellular] -> (2E)-hexenoyl-CoA [mitochondria] + FADH2 [mitochondria] | several | - | ACADSB | -
(No1) | (2E)-hexenoyl-CoA [mitochondria] + H2O [mitochondria] + 4.9017e-08 prot_P30084 [extracellular] + 4.9017e-08 prot_P40939 [extracellular] + 4.9017e-08 prot_Q08426 [extracellular] -> (S)-hydroxyhexanoyl-CoA [mitochondria] | several | - | HADHA and EHHADH and ECHS1 | -
(No1) | (S)-hydroxyhexanoyl-CoA [mitochondria] + NAD+ [mitochondria] + 1.5288e-07 prot_P40939 [extracellular] + 1.5288e-07 prot_Q16836 [extracellular] + 1.5288e-07 prot_Q99714 [extracellular] -> 3-oxohexanoyl-CoA [mitochondria] + H+ [mitochondria] + NADH [mitochondria] | several | - | HSD17B10 and HADHA and HADH | -
(No1) | 3-oxohexanoyl-CoA [mitochondria] + CoA [mitochondria] + 1.8769e-05 prot_P40939 [extracellular] + 1.8769e-05 prot_P42765 [extracellular] + 1.8769e-05 prot_P55084 [extracellular] -> acetyl-CoA [mitochondria] + butyryl-CoA [mitochondria] | several | - | HADHA and HADHB and ACAA2 | -
(No2) | 2.8637e-08 prot_Q9H845 [extracellular] + pmet_HMR_3149 [mitochondria] -> (2E)-octenoyl-CoA [mitochondria] + FADH2 [mitochondria] | several | - | ACAD9 | -
(No2) | 2.8637e-08 prot_Q9H845 [extracellular] + pmet_HMR_3142 [mitochondria] -> (2E)-decenoyl-CoA [mitochondria] + FADH2 [mitochondria] | several | - | ACAD9 | -
(No2) | 1.4468e-05 prot_P11310 [extracellular] + pmet_HMR_3135 [mitochondria] -> (2E)-dodecenoyl-CoA [mitochondria] + FADH2 [mitochondria] | several | - | ACADM | -
(No3) | 2.8637e-08 prot_Q9H845 [extracellular] + pmet_HMR_3135 [mitochondria] -> (2E)-dodecenoyl-CoA [mitochondria] + FADH2 [mitochondria] | several | - | ACAD9 | -
(No2) | 1.4468e-05 prot_P11310 [extracellular] + pmet_HMR_3128 [mitochondria] -> (2E)-tetradecenoyl-CoA [mitochondria] + FADH2 [mitochondria] | several | - | ACADM | -
(No3) | 2.8637e-08 prot_Q9H845 [extracellular] + pmet_HMR_3128 [mitochondria] -> (2E)-tetradecenoyl-CoA [mitochondria] + FADH2 [mitochondria] | several | - | ACAD9 | -
(No2) | 1.4468e-05 prot_P11310 [extracellular] + pmet_HMR_3121 [mitochondria] -> (2E)-hexadecenoyl-CoA [mitochondria] + FADH2 [mitochondria] | several | - | ACADM | -
(No3) | 2.8637e-08 prot_Q9H845 [extracellular] + pmet_HMR_3121 [mitochondria] -> (2E)-hexadecenoyl-CoA [mitochondria] + FADH2 [mitochondria] | several | - | ACAD9 | -
(No2) | 1.4468e-05 prot_P11310 [extracellular] + pmet_HMR_3115 [mitochondria] -> (2E)-octadecenoyl-CoA [mitochondria] + FADH2 [mitochondria] | several | - | ACADM | -
(No3) | 2.8637e-08 prot_Q9H845 [extracellular] + pmet_HMR_3115 [mitochondria] -> (2E)-octadecenoyl-CoA [mitochondria] + FADH2 [mitochondria] | several | - | ACAD9 | -
(No2) | 1.4468e-05 prot_P11310 [extracellular] + pmet_HMR_3111 [mitochondria] -> (2E)-eicosenoyl-CoA [mitochondria] + FADH2 [mitochondria] | several | - | ACADM | -
(No3) | 2.8637e-08 prot_Q9H845 [extracellular] + pmet_HMR_3111 [mitochondria] -> (2E)-eicosenoyl-CoA [mitochondria] + FADH2 [mitochondria] | several | - | ACAD9 | -
(No2) | 1.4468e-05 prot_P11310 [extracellular] + pmet_HMR_3107 [mitochondria] -> (2E)-docosenoyl-CoA [mitochondria] + FADH2 [mitochondria] | several | - | ACADM | -
(No3) | 2.8637e-08 prot_Q9H845 [extracellular] + pmet_HMR_3107 [mitochondria] -> (2E)-docosenoyl-CoA [mitochondria] + FADH2 [mitochondria] | several | - | ACAD9 | -
(arm) | (9E)-tetradecenoyl-CoA + 6 CoA + 5 FAD + 6 H2O + 6 NAD+ -> pmet_HMR_3398 | mitochondria | - | ACAA1 or HSD17B10 or ACADVL or HADHA or ACADM or ECHS1 or HADHB or HADH or ACAA2 or ACAD9 | -
(No1) | 1.8769e-05 prot_P09110 [extracellular] + pmet_HMR_3398 [mitochondria] -> 7 acetyl-CoA [mitochondria] + 5 FADH2 [mitochondria] + 6 H+ [mitochondria] + 6 NADH [mitochondria] | several | - | ACAA1 | -
(No2) | 9.1726e-07 prot_Q99714 [extracellular] + pmet_HMR_3398 [mitochondria] -> 7 acetyl-CoA [mitochondria] + 5 FADH2 [mitochondria] + 6 H+ [mitochondria] + 6 NADH [mitochondria] | several | - | HSD17B10 | -
(No3) | 6.825e-06 prot_P49748 [extracellular] + pmet_HMR_3398 [mitochondria] -> 7 acetyl-CoA [mitochondria] + 5 FADH2 [mitochondria] + 6 H+ [mitochondria] + 6 NADH [mitochondria] | several | - | ACADVL | -
(No4) | 2.3837e-06 prot_P40939 [extracellular] + pmet_HMR_3398 [mitochondria] -> 7 acetyl-CoA [mitochondria] + 5 FADH2 [mitochondria] + 6 H+ [mitochondria] + 6 NADH [mitochondria] | several | - | HADHA | -
(No5) | 1.4468e-05 prot_P11310 [extracellular] + pmet_HMR_3398 [mitochondria] -> 7 acetyl-CoA [mitochondria] + 5 FADH2 [mitochondria] + 6 H+ [mitochondria] + 6 NADH [mitochondria] | several | - | ACADM | -
(No6) | 4.9017e-08 prot_P30084 [extracellular] + pmet_HMR_3398 [mitochondria] -> 7 acetyl-CoA [mitochondria] + 5 FADH2 [mitochondria] + 6 H+ [mitochondria] + 6 NADH [mitochondria] | several | - | ECHS1 | -
(No7) | 1.8769e-05 prot_P55084 [extracellular] + pmet_HMR_3398 [mitochondria] -> 7 acetyl-CoA [mitochondria] + 5 FADH2 [mitochondria] + 6 H+ [mitochondria] + 6 NADH [mitochondria] | several | - | HADHB | -
(No8) | 9.1726e-07 prot_Q16836 [extracellular] + pmet_HMR_3398 [mitochondria] -> 7 acetyl-CoA [mitochondria] + 5 FADH2 [mitochondria] + 6 H+ [mitochondria] + 6 NADH [mitochondria] | several | - | HADH | -
(No9) | 1.8769e-05 prot_P42765 [extracellular] + pmet_HMR_3398 [mitochondria] -> 7 acetyl-CoA [mitochondria] + 5 FADH2 [mitochondria] + 6 H+ [mitochondria] + 6 NADH [mitochondria] | several | - | ACAA2 | -
(No10) | 2.8637e-08 prot_Q9H845 [extracellular] + pmet_HMR_3398 [mitochondria] -> 7 acetyl-CoA [mitochondria] + 5 FADH2 [mitochondria] + 6 H+ [mitochondria] + 6 NADH [mitochondria] | several | - | ACAD9 | -
(arm) | (13Z)-octadecenoyl-CoA + 8 CoA + 7 FAD + 8 H2O + 8 NAD+ -> pmet_HMR_3406 | mitochondria | - | ACAA1 or HSD17B10 or ACADVL or HADHA or ACADM or ECHS1 or HADHB or HADH or ACAA2 or ACAD9 | -
(No1) | 1.8769e-05 prot_P09110 [extracellular] + pmet_HMR_3406 [mitochondria] -> 9 acetyl-CoA [mitochondria] + 7 FADH2 [mitochondria] + 8 H+ [mitochondria] + 8 NADH [mitochondria] | several | - | ACAA1 | -
(No2) | 1.223e-06 prot_Q99714 [extracellular] + pmet_HMR_3406 [mitochondria] -> 9 acetyl-CoA [mitochondria] + 7 FADH2 [mitochondria] + 8 H+ [mitochondria] + 8 NADH [mitochondria] | several | - | HSD17B10 | -
(No3) | 6.825e-06 prot_P49748 [extracellular] + pmet_HMR_3406 [mitochondria] -> 9 acetyl-CoA [mitochondria] + 7 FADH2 [mitochondria] + 8 H+ [mitochondria] + 8 NADH [mitochondria] | several | - | ACADVL | -
(No4) | 2.3837e-06 prot_P40939 [extracellular] + pmet_HMR_3406 [mitochondria] -> 9 acetyl-CoA [mitochondria] + 7 FADH2 [mitochondria] + 8 H+ [mitochondria] + 8 NADH [mitochondria] | several | - | HADHA | -
(No5) | 1.4468e-05 prot_P11310 [extracellular] + pmet_HMR_3406 [mitochondria] -> 9 acetyl-CoA [mitochondria] + 7 FADH2 [mitochondria] + 8 H+ [mitochondria] + 8 NADH [mitochondria] | several | - | ACADM | -
(No6) | 4.9017e-08 prot_P30084 [extracellular] + pmet_HMR_3406 [mitochondria] -> 9 acetyl-CoA [mitochondria] + 7 FADH2 [mitochondria] + 8 H+ [mitochondria] + 8 NADH [mitochondria] | several | - | ECHS1 | -
(No7) | 1.8769e-05 prot_P55084 [extracellular] + pmet_HMR_3406 [mitochondria] -> 9 acetyl-CoA [mitochondria] + 7 FADH2 [mitochondria] + 8 H+ [mitochondria] + 8 NADH [mitochondria] | several | - | HADHB | -
(No8) | 1.223e-06 prot_Q16836 [extracellular] + pmet_HMR_3406 [mitochondria] -> 9 acetyl-CoA [mitochondria] + 7 FADH2 [mitochondria] + 8 H+ [mitochondria] + 8 NADH [mitochondria] | several | - | HADH | -
(No9) | 1.8769e-05 prot_P42765 [extracellular] + pmet_HMR_3406 [mitochondria] -> 9 acetyl-CoA [mitochondria] + 7 FADH2 [mitochondria] + 8 H+ [mitochondria] + 8 NADH [mitochondria] | several | - | ACAA2 | -
(No10) | 2.8637e-08 prot_Q9H845 [extracellular] + pmet_HMR_3406 [mitochondria] -> 9 acetyl-CoA [mitochondria] + 7 FADH2 [mitochondria] + 8 H+ [mitochondria] + 8 NADH [mitochondria] | several | - | ACAD9 | -
(arm) | (9E)-octadecenoyl-CoA + 8 CoA + 7 FAD + 8 H2O + 8 NAD+ -> pmet_HMR_3407 | mitochondria | - | ACAA1 or HSD17B10 or ACADVL or HADHA or ACADM or ECHS1 or HADHB or HADH or ACAA2 or ACAD9 | -
(No1) | 1.8769e-05 prot_P09110 [extracellular] + pmet_HMR_3407 [mitochondria] -> 9 acetyl-CoA [mitochondria] + 7 FADH2 [mitochondria] + 8 H+ [mitochondria] + 8 NADH [mitochondria] | several | - | ACAA1 | -
(No2) | 1.223e-06 prot_Q99714 [extracellular] + pmet_HMR_3407 [mitochondria] -> 9 acetyl-CoA [mitochondria] + 7 FADH2 [mitochondria] + 8 H+ [mitochondria] + 8 NADH [mitochondria] | several | - | HSD17B10 | -
(No3) | 6.825e-06 prot_P49748 [extracellular] + pmet_HMR_3407 [mitochondria] -> 9 acetyl-CoA [mitochondria] + 7 FADH2 [mitochondria] + 8 H+ [mitochondria] + 8 NADH [mitochondria] | several | - | ACADVL | -
(No4) | 2.3837e-06 prot_P40939 [extracellular] + pmet_HMR_3407 [mitochondria] -> 9 acetyl-CoA [mitochondria] + 7 FADH2 [mitochondria] + 8 H+ [mitochondria] + 8 NADH [mitochondria] | several | - | HADHA | -
(No5) | 1.4468e-05 prot_P11310 [extracellular] + pmet_HMR_3407 [mitochondria] -> 9 acetyl-CoA [mitochondria] + 7 FADH2 [mitochondria] + 8 H+ [mitochondria] + 8 NADH [mitochondria] | several | - | ACADM | -
(No6) | 4.9017e-08 prot_P30084 [extracellular] + pmet_HMR_3407 [mitochondria] -> 9 acetyl-CoA [mitochondria] + 7 FADH2 [mitochondria] + 8 H+ [mitochondria] + 8 NADH [mitochondria] | several | - | ECHS1 | -
(No7) | 1.8769e-05 prot_P55084 [extracellular] + pmet_HMR_3407 [mitochondria] -> 9 acetyl-CoA [mitochondria] + 7 FADH2 [mitochondria] + 8 H+ [mitochondria] + 8 NADH [mitochondria] | several | - | HADHB | -
(No8) | 1.223e-06 prot_Q16836 [extracellular] + pmet_HMR_3407 [mitochondria] -> 9 acetyl-CoA [mitochondria] + 7 FADH2 [mitochondria] + 8 H+ [mitochondria] + 8 NADH [mitochondria] | several | - | HADH | -
(No9) | 1.8769e-05 prot_P42765 [extracellular] + pmet_HMR_3407 [mitochondria] -> 9 acetyl-CoA [mitochondria] + 7 FADH2 [mitochondria] + 8 H+ [mitochondria] + 8 NADH [mitochondria] | several | - | ACAA2 | -
(No10) | 2.8637e-08 prot_Q9H845 [extracellular] + pmet_HMR_3407 [mitochondria] -> 9 acetyl-CoA [mitochondria] + 7 FADH2 [mitochondria] + 8 H+ [mitochondria] + 8 NADH [mitochondria] | several | - | ACAD9 | -
(arm) | (7Z)-octadecenoyl-CoA + 8 CoA + 7 FAD + 8 H2O + 8 NAD+ -> pmet_HMR_3408 | mitochondria | - | ACAA1 or HSD17B10 or ACADVL or HADHA or ACADM or ECHS1 or HADHB or HADH or ACAA2 or ACAD9 | -
(No1) | 1.8769e-05 prot_P09110 [extracellular] + pmet_HMR_3408 [mitochondria] -> 9 acetyl-CoA [mitochondria] + 7 FADH2 [mitochondria] + 8 H+ [mitochondria] + 8 NADH [mitochondria] | several | - | ACAA1 | -
(No2) | 1.223e-06 prot_Q99714 [extracellular] + pmet_HMR_3408 [mitochondria] -> 9 acetyl-CoA [mitochondria] + 7 FADH2 [mitochondria] + 8 H+ [mitochondria] + 8 NADH [mitochondria] | several | - | HSD17B10 | -
(No3) | 6.825e-06 prot_P49748 [extracellular] + pmet_HMR_3408 [mitochondria] -> 9 acetyl-CoA [mitochondria] + 7 FADH2 [mitochondria] + 8 H+ [mitochondria] + 8 NADH [mitochondria] | several | - | ACADVL | -
(No4) | 2.3837e-06 prot_P40939 [extracellular] + pmet_HMR_3408 [mitochondria] -> 9 acetyl-CoA [mitochondria] + 7 FADH2 [mitochondria] + 8 H+ [mitochondria] + 8 NADH [mitochondria] | several | - | HADHA | -
(No5) | 1.4468e-05 prot_P11310 [extracellular] + pmet_HMR_3408 [mitochondria] -> 9 acetyl-CoA [mitochondria] + 7 FADH2 [mitochondria] + 8 H+ [mitochondria] + 8 NADH [mitochondria] | several | - | ACADM | -
(No6) | 4.9017e-08 prot_P30084 [extracellular] + pmet_HMR_3408 [mitochondria] -> 9 acetyl-CoA [mitochondria] + 7 FADH2 [mitochondria] + 8 H+ [mitochondria] + 8 NADH [mitochondria] | several | - | ECHS1 | -
(No7) | 1.8769e-05 prot_P55084 [extracellular] + pmet_HMR_3408 [mitochondria] -> 9 acetyl-CoA [mitochondria] + 7 FADH2 [mitochondria] + 8 H+ [mitochondria] + 8 NADH [mitochondria] | several | - | HADHB | -
(No8) | 1.223e-06 prot_Q16836 [extracellular] + pmet_HMR_3408 [mitochondria] -> 9 acetyl-CoA [mitochondria] + 7 FADH2 [mitochondria] + 8 H+ [mitochondria] + 8 NADH [mitochondria] | several | - | HADH | -
(No9) | 1.8769e-05 prot_P42765 [extracellular] + pmet_HMR_3408 [mitochondria] -> 9 acetyl-CoA [mitochondria] + 7 FADH2 [mitochondria] + 8 H+ [mitochondria] + 8 NADH [mitochondria] | several | - | ACAA2 | -
(No10) | 2.8637e-08 prot_Q9H845 [extracellular] + pmet_HMR_3408 [mitochondria] -> 9 acetyl-CoA [mitochondria] + 7 FADH2 [mitochondria] + 8 H+ [mitochondria] + 8 NADH [mitochondria] | several | - | ACAD9 | -
(arm) | (6Z,9Z)-octadecadienoyl-CoA + 8 CoA + 6 FAD + 8 H2O + 8 NAD+ -> pmet_HMR_3409 | mitochondria | - | ACAA1 or HSD17B10 or ACADVL or HADHA or ACADM or ECHS1 or HADHB or HADH or ACAA2 or ACAD9 | -
(No1) | 1.8769e-05 prot_P09110 [extracellular] + pmet_HMR_3409 [mitochondria] -> 9 acetyl-CoA [mitochondria] + 6 FADH2 [mitochondria] + 8 H+ [mitochondria] + 8 NADH [mitochondria] | several | - | ACAA1 | -
(No2) | 1.223e-06 prot_Q99714 [extracellular] + pmet_HMR_3409 [mitochondria] -> 9 acetyl-CoA [mitochondria] + 6 FADH2 [mitochondria] + 8 H+ [mitochondria] + 8 NADH [mitochondria] | several | - | HSD17B10 | -
(No3) | 6.825e-06 prot_P49748 [extracellular] + pmet_HMR_3409 [mitochondria] -> 9 acetyl-CoA [mitochondria] + 6 FADH2 [mitochondria] + 8 H+ [mitochondria] + 8 NADH [mitochondria] | several | - | ACADVL | -
(No4) | 2.3837e-06 prot_P40939 [extracellular] + pmet_HMR_3409 [mitochondria] -> 9 acetyl-CoA [mitochondria] + 6 FADH2 [mitochondria] + 8 H+ [mitochondria] + 8 NADH [mitochondria] | several | - | HADHA | -
(No5) | 1.4468e-05 prot_P11310 [extracellular] + pmet_HMR_3409 [mitochondria] -> 9 acetyl-CoA [mitochondria] + 6 FADH2 [mitochondria] + 8 H+ [mitochondria] + 8 NADH [mitochondria] | several | - | ACADM | -
(No6) | 4.9017e-08 prot_P30084 [extracellular] + pmet_HMR_3409 [mitochondria] -> 9 acetyl-CoA [mitochondria] + 6 FADH2 [mitochondria] + 8 H+ [mitochondria] + 8 NADH [mitochondria] | several | - | ECHS1 | -
(No7) | 1.8769e-05 prot_P55084 [extracellular] + pmet_HMR_3409 [mitochondria] -> 9 acetyl-CoA [mitochondria] + 6 FADH2 [mitochondria] + 8 H+ [mitochondria] + 8 NADH [mitochondria] | several | - | HADHB | -
(No8) | 1.223e-06 prot_Q16836 [extracellular] + pmet_HMR_3409 [mitochondria] -> 9 acetyl-CoA [mitochondria] + 6 FADH2 [mitochondria] + 8 H+ [mitochondria] + 8 NADH [mitochondria] | several | - | HADH | -
(No9) | 1.8769e-05 prot_P42765 [extracellular] + pmet_HMR_3409 [mitochondria] -> 9 acetyl-CoA [mitochondria] + 6 FADH2 [mitochondria] + 8 H+ [mitochondria] + 8 NADH [mitochondria] | several | - | ACAA2 | -
(No10) | 2.8637e-08 prot_Q9H845 [extracellular] + pmet_HMR_3409 [mitochondria] -> 9 acetyl-CoA [mitochondria] + 6 FADH2 [mitochondria] + 8 H+ [mitochondria] + 8 NADH [mitochondria] | several | - | ACAD9 | -
(arm) | 9-eicosenoyl-CoA + 9 CoA + 8 FAD + 9 H2O + 9 NAD+ -> pmet_HMR_3411 | mitochondria | - | ACAA1 or HSD17B10 or ACADVL or HADHA or ACADM or ECHS1 or HADHB or HADH or ACAA2 or ACAD9 | -
(No1) | 1.8769e-05 prot_P09110 [extracellular] + pmet_HMR_3411 [mitochondria] -> 10 acetyl-CoA [mitochondria] + 8 FADH2 [mitochondria] + 9 H+ [mitochondria] + 9 NADH [mitochondria] | several | - | ACAA1 | -
(No2) | 1.3759e-06 prot_Q99714 [extracellular] + pmet_HMR_3411 [mitochondria] -> 10 acetyl-CoA [mitochondria] + 8 FADH2 [mitochondria] + 9 H+ [mitochondria] + 9 NADH [mitochondria] | several | - | HSD17B10 | -
(No3) | 6.825e-06 prot_P49748 [extracellular] + pmet_HMR_3411 [mitochondria] -> 10 acetyl-CoA [mitochondria] + 8 FADH2 [mitochondria] + 9 H+ [mitochondria] + 9 NADH [mitochondria] | several | - | ACADVL | -
(No4) | 2.3837e-06 prot_P40939 [extracellular] + pmet_HMR_3411 [mitochondria] -> 10 acetyl-CoA [mitochondria] + 8 FADH2 [mitochondria] + 9 H+ [mitochondria] + 9 NADH [mitochondria] | several | - | HADHA | -
(No5) | 1.4468e-05 prot_P11310 [extracellular] + pmet_HMR_3411 [mitochondria] -> 10 acetyl-CoA [mitochondria] + 8 FADH2 [mitochondria] + 9 H+ [mitochondria] + 9 NADH [mitochondria] | several | - | ACADM | -
(No6) | 4.9017e-08 prot_P30084 [extracellular] + pmet_HMR_3411 [mitochondria] -> 10 acetyl-CoA [mitochondria] + 8 FADH2 [mitochondria] + 9 H+ [mitochondria] + 9 NADH [mitochondria] | several | - | ECHS1 | -
(No7) | 1.8769e-05 prot_P55084 [extracellular] + pmet_HMR_3411 [mitochondria] -> 10 acetyl-CoA [mitochondria] + 8 FADH2 [mitochondria] + 9 H+ [mitochondria] + 9 NADH [mitochondria] | several | - | HADHB | -
(No8) | 1.3759e-06 prot_Q16836 [extracellular] + pmet_HMR_3411 [mitochondria] -> 10 acetyl-CoA [mitochondria] + 8 FADH2 [mitochondria] + 9 H+ [mitochondria] + 9 NADH [mitochondria] | several | - | HADH | -
(No9) | 1.8769e-05 prot_P42765 [extracellular] + pmet_HMR_3411 [mitochondria] -> 10 acetyl-CoA [mitochondria] + 8 FADH2 [mitochondria] + 9 H+ [mitochondria] + 9 NADH [mitochondria] | several | - | ACAA2 | -
(No10) | 2.8637e-08 prot_Q9H845 [extracellular] + pmet_HMR_3411 [mitochondria] -> 10 acetyl-CoA [mitochondria] + 8 FADH2 [mitochondria] + 9 H+ [mitochondria] + 9 NADH [mitochondria] | several | - | ACAD9 | -
(arm) | (8Z,11Z)-eicosadienoyl-CoA + 9 CoA + 7 FAD + 9 H2O + 9 NAD+ -> pmet_HMR_3413 | mitochondria | - | ACAA1 or HSD17B10 or ACADVL or HADHA or ACADM or ECHS1 or HADHB or HADH or ACAA2 or ACAD9 | -
(No1) | 1.8769e-05 prot_P09110 [extracellular] + pmet_HMR_3413 [mitochondria] -> 10 acetyl-CoA [mitochondria] + 7 FADH2 [mitochondria] + 9 H+ [mitochondria] + 9 NADH [mitochondria] | several | - | ACAA1 | -
(No2) | 1.3759e-06 prot_Q99714 [extracellular] + pmet_HMR_3413 [mitochondria] -> 10 acetyl-CoA [mitochondria] + 7 FADH2 [mitochondria] + 9 H+ [mitochondria] + 9 NADH [mitochondria] | several | - | HSD17B10 | -
(No3) | 6.825e-06 prot_P49748 [extracellular] + pmet_HMR_3413 [mitochondria] -> 10 acetyl-CoA [mitochondria] + 7 FADH2 [mitochondria] + 9 H+ [mitochondria] + 9 NADH [mitochondria] | several | - | ACADVL | -
(No4) | 2.3837e-06 prot_P40939 [extracellular] + pmet_HMR_3413 [mitochondria] -> 10 acetyl-CoA [mitochondria] + 7 FADH2 [mitochondria] + 9 H+ [mitochondria] + 9 NADH [mitochondria] | several | - | HADHA | -
(No5) | 1.4468e-05 prot_P11310 [extracellular] + pmet_HMR_3413 [mitochondria] -> 10 acetyl-CoA [mitochondria] + 7 FADH2 [mitochondria] + 9 H+ [mitochondria] + 9 NADH [mitochondria] | several | - | ACADM | -
(No6) | 4.9017e-08 prot_P30084 [extracellular] + pmet_HMR_3413 [mitochondria] -> 10 acetyl-CoA [mitochondria] + 7 FADH2 [mitochondria] + 9 H+ [mitochondria] + 9 NADH [mitochondria] | several | - | ECHS1 | -
(No7) | 1.8769e-05 prot_P55084 [extracellular] + pmet_HMR_3413 [mitochondria] -> 10 acetyl-CoA [mitochondria] + 7 FADH2 [mitochondria] + 9 H+ [mitochondria] + 9 NADH [mitochondria] | several | - | HADHB | -
(No8) | 1.3759e-06 prot_Q16836 [extracellular] + pmet_HMR_3413 [mitochondria] -> 10 acetyl-CoA [mitochondria] + 7 FADH2 [mitochondria] + 9 H+ [mitochondria] + 9 NADH [mitochondria] | several | - | HADH | -
(No9) | 1.8769e-05 prot_P42765 [extracellular] + pmet_HMR_3413 [mitochondria] -> 10 acetyl-CoA [mitochondria] + 7 FADH2 [mitochondria] + 9 H+ [mitochondria] + 9 NADH [mitochondria] | several | - | ACAA2 | -
(No10) | 2.8637e-08 prot_Q9H845 [extracellular] + pmet_HMR_3413 [mitochondria] -> 10 acetyl-CoA [mitochondria] + 7 FADH2 [mitochondria] + 9 H+ [mitochondria] + 9 NADH [mitochondria] | several | - | ACAD9 | -
(arm) | (5Z,8Z,11Z)-eicosatrienoyl-CoA + 9 CoA + 6 FAD + 9 H2O + 9 NAD+ -> pmet_HMR_3414 | mitochondria | - | ACAA1 or HSD17B10 or ACADVL or HADHA or ACADM or ECHS1 or HADHB or HADH or ACAA2 or ACAD9 | -
(No1) | 1.8769e-05 prot_P09110 [extracellular] + pmet_HMR_3414 [mitochondria] -> 10 acetyl-CoA [mitochondria] + 6 FADH2 [mitochondria] + 9 H+ [mitochondria] + 9 NADH [mitochondria] | several | - | ACAA1 | -
(No2) | 1.3759e-06 prot_Q99714 [extracellular] + pmet_HMR_3414 [mitochondria] -> 10 acetyl-CoA [mitochondria] + 6 FADH2 [mitochondria] + 9 H+ [mitochondria] + 9 NADH [mitochondria] | several | - | HSD17B10 | -
(No3) | 6.825e-06 prot_P49748 [extracellular] + pmet_HMR_3414 [mitochondria] -> 10 acetyl-CoA [mitochondria] + 6 FADH2 [mitochondria] + 9 H+ [mitochondria] + 9 NADH [mitochondria] | several | - | ACADVL | -
(No4) | 2.3837e-06 prot_P40939 [extracellular] + pmet_HMR_3414 [mitochondria] -> 10 acetyl-CoA [mitochondria] + 6 FADH2 [mitochondria] + 9 H+ [mitochondria] + 9 NADH [mitochondria] | several | - | HADHA | -
(No5) | 1.4468e-05 prot_P11310 [extracellular] + pmet_HMR_3414 [mitochondria] -> 10 acetyl-CoA [mitochondria] + 6 FADH2 [mitochondria] + 9 H+ [mitochondria] + 9 NADH [mitochondria] | several | - | ACADM | -
(No6) | 4.9017e-08 prot_P30084 [extracellular] + pmet_HMR_3414 [mitochondria] -> 10 acetyl-CoA [mitochondria] + 6 FADH2 [mitochondria] + 9 H+ [mitochondria] + 9 NADH [mitochondria] | several | - | ECHS1 | -
(No7) | 1.8769e-05 prot_P55084 [extracellular] + pmet_HMR_3414 [mitochondria] -> 10 acetyl-CoA [mitochondria] + 6 FADH2 [mitochondria] + 9 H+ [mitochondria] + 9 NADH [mitochondria] | several | - | HADHB | -
(No8) | 1.3759e-06 prot_Q16836 [extracellular] + pmet_HMR_3414 [mitochondria] -> 10 acetyl-CoA [mitochondria] + 6 FADH2 [mitochondria] + 9 H+ [mitochondria] + 9 NADH [mitochondria] | several | - | HADH | -
(No9) | 1.8769e-05 prot_P42765 [extracellular] + pmet_HMR_3414 [mitochondria] -> 10 acetyl-CoA [mitochondria] + 6 FADH2 [mitochondria] + 9 H+ [mitochondria] + 9 NADH [mitochondria] | several | - | ACAA2 | -
(No10) | 2.8637e-08 prot_Q9H845 [extracellular] + pmet_HMR_3414 [mitochondria] -> 10 acetyl-CoA [mitochondria] + 6 FADH2 [mitochondria] + 9 H+ [mitochondria] + 9 NADH [mitochondria] | several | - | ACAD9 | -
(arm) | (11Z)-docosenoyl-CoA + 10 CoA + 9 FAD + 10 H2O + 10 NAD+ -> pmet_HMR_3416 | mitochondria | - | ACAA1 or HSD17B10 or ACADVL or HADHA or ACADM or ECHS1 or HADHB or HADH or ACAA2 or ACAD9 | -
(No1) | 1.8769e-05 prot_P09110 [extracellular] + pmet_HMR_3416 [mitochondria] -> 11 acetyl-CoA [mitochondria] + 9 FADH2 [mitochondria] + 10 H+ [mitochondria] + 10 NADH [mitochondria] | several | - | ACAA1 | -
(No2) | 1.5288e-06 prot_Q99714 [extracellular] + pmet_HMR_3416 [mitochondria] -> 11 acetyl-CoA [mitochondria] + 9 FADH2 [mitochondria] + 10 H+ [mitochondria] + 10 NADH [mitochondria] | several | - | HSD17B10 | -
(No3) | 6.825e-06 prot_P49748 [extracellular] + pmet_HMR_3416 [mitochondria] -> 11 acetyl-CoA [mitochondria] + 9 FADH2 [mitochondria] + 10 H+ [mitochondria] + 10 NADH [mitochondria] | several | - | ACADVL | -
(No4) | 2.3837e-06 prot_P40939 [extracellular] + pmet_HMR_3416 [mitochondria] -> 11 acetyl-CoA [mitochondria] + 9 FADH2 [mitochondria] + 10 H+ [mitochondria] + 10 NADH [mitochondria] | several | - | HADHA | -
(No5) | 1.4468e-05 prot_P11310 [extracellular] + pmet_HMR_3416 [mitochondria] -> 11 acetyl-CoA [mitochondria] + 9 FADH2 [mitochondria] + 10 H+ [mitochondria] + 10 NADH [mitochondria] | several | - | ACADM | -
(No6) | 4.9017e-08 prot_P30084 [extracellular] + pmet_HMR_3416 [mitochondria] -> 11 acetyl-CoA [mitochondria] + 9 FADH2 [mitochondria] + 10 H+ [mitochondria] + 10 NADH [mitochondria] | several | - | ECHS1 | -
(No7) | 1.8769e-05 prot_P55084 [extracellular] + pmet_HMR_3416 [mitochondria] -> 11 acetyl-CoA [mitochondria] + 9 FADH2 [mitochondria] + 10 H+ [mitochondria] + 10 NADH [mitochondria] | several | - | HADHB | -
(No8) | 1.5288e-06 prot_Q16836 [extracellular] + pmet_HMR_3416 [mitochondria] -> 11 acetyl-CoA [mitochondria] + 9 FADH2 [mitochondria] + 10 H+ [mitochondria] + 10 NADH [mitochondria] | several | - | HADH | -

Subsystem: Beta oxidation of even-chain fatty acids (mitochondrial)